One subsystem of Path2Models BMID000000140764, a genome-scale metabolic model of Thermosipho africanus (strain TCF52B): 14 reactions and 23 genes.
The model assigns no subsystems; reactions are grouped by the KEGG pathway of their KEGG reaction, so a group may be only a fragment of its pathway. Arrows are two-way because the pipeline did not curate directions.

1. enzyme N6-(dihydrolipoyl)lysine:NAD+ oxidoreductase, EC 1.8.1.4
   H(+) + NADH(2-) + Enzyme N6-(lipoyl)lysine <=> dihydrolipoylprotein + NAD(+)  (intracellular)
   Genes: THA_55 or THA_190 or THA_191 or THA_1977 or THA_1978 or THA_334 or THA_335 or THA_336 or THA_337 or THA_96 or THA_97 or THA_518 or THA_519 or THA_520 or THA_521

2. succinyl-CoA:enzyme N6-(dihydrolipoyl)lysine S-succinyltransferase, EC 2.3.1.61
   dihydrolipoylprotein + succinyl-CoA(5-) <=> CoA + [Dihydrolipoyllysine-residue succinyltransferase] S-succinyldihydrolipoyllysine  (intracellular)
   Genes: THA_190 or THA_191 or THA_1977 or THA_1978 or THA_334 or THA_335 or THA_336 or THA_337 or THA_55 or THA_96 or THA_97

3. R03316, EC 1.2.4.2
   [Dihydrolipoyllysine-residue succinyltransferase] S-succinyldihydrolipoyllysine + Thiamine diphosphate <=> 3-Carboxy-1-hydroxypropyl-ThPP + Enzyme N6-(lipoyl)lysine  (intracellular)
   Genes: THA_190 or THA_191 or THA_1977 or THA_1978 or THA_334 or THA_335 or THA_336 or THA_337 or THA_55 or THA_96 or THA_97

4. R00621, EC 1.2.4.2
   2 H(+) + 2-oxoglutarate + Thiamine diphosphate <=> CO(2) + 3-Carboxy-1-hydroxypropyl-ThPP  (intracellular)
   Genes: THA_190 or THA_191 or THA_1977 or THA_1978 or THA_334 or THA_335 or THA_336 or THA_337 or THA_55 or THA_96 or THA_97

5. ATP:oxaloacetate carboxy-lyase (transphosphorylating;phosphoenolpyruvate-forming), EC 4.1.1.49
   CO(2) + ADP + phosphoenolpyruvate <=> ATP + oxaloacetate  (intracellular)
   Genes: THA_1470 or MetaCyc_GJOH_1505_MONOMER

6. GTP:oxaloacetate carboxy-lyase (adding GTP;phosphoenolpyruvate-forming), EC 4.1.1.32
   H(+) + oxaloacetate + GTP <=> CO(2) + GDP(2-) + phosphoenolpyruvate  (intracellular)
   Genes: THA_1470 or MetaCyc_GJOH_1505_MONOMER

7. pyruvate:ferredoxin 2-oxidoreductase (CoA-acetylating), EC 1.2.7.-, 1.2.7.1
   H(+) + CO(2) + reduced ferredoxin + acetyl-CoA(4-) <=> CoA + oxidized ferredoxin + pyruvate  (intracellular)
   Genes: THA_518 or THA_519 or THA_520 or THA_521 or THA_55 or MetaCyc_GJOH_530_MONOMER or MetaCyc_GJOH_531_MONOMER or MetaCyc_GJOH_532_MONOMER

8. 2-oxoglutarate:ferredoxin oxidoreductase (decarboxylating), EC 1.2.7.3
   2 H(+) + CO(2) + 2 reduced ferredoxin + succinyl-CoA(5-) <=> CoA + 2 oxidized ferredoxin + 2-oxoglutarate  (intracellular)
   Genes: THA_190 or THA_191 or THA_1977 or THA_1978 or THA_334 or THA_335 or THA_336 or THA_337 or THA_96 or THA_97 or THA_55

9. Pyruvate:carbon-dioxide ligase (ADP-forming), EC 6.4.1.1
   pyruvate + ATP + bicarbonate <=> H(+) + oxaloacetate + ADP + phosphate  (intracellular)
   Genes: THA_159 or THA_192

10. ITP:oxaloacetate carboxy-lyase (adding ITP; phosphoenolpyruvate-forming), EC 4.1.1.32, 4.1.1.49
   H(+) + CO(2) + phosphoenolpyruvate + IDP <=> ITP(3-) + oxaloacetate  (intracellular)
   Genes: THA_1470

11. (S)-malate:NAD+ oxidoreductase, EC 1.1.1.299, 1.1.1.37, 1.1.1.38
   H(+) + NADH(2-) + oxaloacetate <=> NAD(+) + (S)-malate  (intracellular)
   Genes: MetaCyc_GJOH_1513_MONOMER

12. pyruvate:thiamin diphosphate acetaldehydetransferase (decarboxylating), EC 1.2.4.1, 2.2.1.6, 4.1.1.1
   H(+) + H(+) + pyruvate + Thiamine diphosphate <=> CO(2) + 2-Hydroxyethyl-ThPP  (intracellular)
   Genes: THA_55 or THA_518 or THA_519 or THA_520 or THA_521

13. R03270, EC 1.2.4.1
   H(+) + [Dihydrolipoyllysine-residue acetyltransferase] S-acetyldihydrolipoyllysine + Thiamine diphosphate <=> 2-Hydroxyethyl-ThPP + Enzyme N6-(lipoyl)lysine  (intracellular)
   Genes: THA_55 or THA_518 or THA_519 or THA_520 or THA_521

14. acetyl-CoA:enzyme N6-(dihydrolipoyl)lysine S-acetyltransferase, EC 2.3.1.12
   dihydrolipoylprotein + acetyl-CoA(4-) <=> CoA + [Dihydrolipoyllysine-residue acetyltransferase] S-acetyldihydrolipoyllysine  (intracellular)
   Genes: THA_55 or THA_518 or THA_519 or THA_520 or THA_521

Genes: THA_55, THA_190, THA_191, THA_1977, THA_1978, THA_334, THA_335, THA_336, THA_337, THA_96, THA_97, THA_518, THA_519, THA_520, THA_521, THA_1470, MetaCyc_GJOH_1505_MONOMER, MetaCyc_GJOH_530_MONOMER, MetaCyc_GJOH_531_MONOMER, MetaCyc_GJOH_532_MONOMER, THA_159, THA_192, MetaCyc_GJOH_1513_MONOMER

Subsystem: Citrate cycle (TCA cycle)